Glyoxylate and dicarboxylate metabolism - Corynebacterium diphtheriae NCTC 13129
KEGG pathway cdi00630
Organism: Corynebacterium diphtheriae NCTC 13129 (Prokaryotes > Bacteria > Actinomycetota > Corynebacterium)
The steps and any description are KEGG's general ones. This genome's genes are matched to them by orthology.
Class: Metabolism > Carbohydrate metabolism

Propanoyl-CoA metabolism, propanoyl-CoA => succinyl-CoA (module M00741, complete in this genome)
1. Propanoyl-CoA => (S)-Methylmalonyl-CoA. ATP + Propanoyl-CoA + HCO3- <=> ADP + Orthophosphate + (S)-Methylmalonyl-CoA (R01859, EC 6.4.1.3). Catalysed by acetyl-CoA/propionyl-CoA/long-chain acyl-CoA carboxylase, biotin carboxylase, biotin carboxyl carrier protein: accBC (DIP0649).
2. (S)-Methylmalonyl-CoA => (R)-Methylmalonyl-CoA. (R)-Methylmalonyl-CoA <=> (S)-Methylmalonyl-CoA (R02765, EC 5.1.99.1). Catalysed by methylmalonyl-CoA/ethylmalonyl-CoA epimerase: DIP1057.
3. (R)-Methylmalonyl-CoA <=> Succinyl-CoA (R00833, EC 5.4.99.2). Catalysed by methylmalonyl-CoA mutase: sbm (DIP1272), DIP1273.

Glyoxylate cycle (module M00012, partly present)
1. Acetyl-CoA + Oxaloacetate <=> Citrate. Citrate + CoA <=> Acetyl-CoA + H2O + Oxaloacetate (R00351, EC 2.3.3.1). Catalysed by citrate synthase: gltA (DIP0785).
2. Citrate <=> cis-Aconitate. Citrate <=> cis-Aconitate + H2O (R01325, EC 4.2.1.3). Catalysed by aconitate hydratase: acnA (DIP1283).
3. cis-Aconitate <=> Isocitrate. Isocitrate <=> cis-Aconitate + H2O (R01900, EC 4.2.1.3). Catalysed by aconitate hydratase: acnA.
4. Isocitrate => Glyoxylate. Reaction R00479. No gene is listed for this step.
5. Acetyl-CoA + Glyoxylate => (S)-Malate. Reaction R00472 or R00473 then R10612. No gene is listed for this step.
6. (S)-Malate <=> Oxaloacetate. (S)-Malate + NAD+ <=> Oxaloacetate + NADH + H+ (R00342, EC 1.1.1.37). Catalysed by malate dehydrogenase: mdh (DIP1787).

Further reactions
- (2S)-Ethylmalonyl-CoA <=> (2R)-Ethylmalonyl-CoA (R09979, EC 5.1.99.1). Catalysed by methylmalonyl-CoA/ethylmalonyl-CoA epimerase: DIP1057.
- Hydrogen peroxide => Oxygen. 2 Hydrogen peroxide <=> Oxygen + 2 H2O (R00009, EC 1.11.1.6). Catalysed by catalase: cat (DIP0281).
- Glycine => L-Serine. 5,10-Methylenetetrahydrofolate + Glycine + H2O <=> Tetrahydrofolate + L-Serine (R00945, EC 2.1.2.1). Catalysed by glycine hydroxymethyltransferase: glyA (DIP0932).
- Glycine => Ammonia. Glycine + Tetrahydrofolate + NAD+ <=> 5,10-Methylenetetrahydrofolate + Ammonia + CO2 + NADH + H+ (R01221, EC 1.4.1.27). Catalysed by dihydrolipoyl dehydrogenase: lpd (DIP0368).
- 2-Oxoglutarate + Glyoxylate => 2-Hydroxy-3-oxoadipate. 2-Hydroxy-3-oxoadipate + CO2 <=> 2-Oxoglutarate + Glyoxylate (R00474, EC 2.2.1.5). Catalysed by multifunctional 2-oxoglutarate metabolism enzyme: odhA (DIP1002).
- L-Glutamate => L-Glutamine. ATP + L-Glutamate + Ammonia <=> ADP + Orthophosphate + L-Glutamine (R00253, EC 6.3.1.2). Catalysed by glutamine synthetase: glnA2 (DIP1671), glnA1 (DIP1644).
- D-Glycerate => 2-Phospho-D-glycerate. D-Glycerate + ATP <=> 2-Phospho-D-glycerate + ADP (R08572, EC 2.7.1.165). Catalysed by glycerate 2-kinase: DIP1548.

Modules complete in this genome
- Propanoyl-CoA metabolism, propanoyl-CoA => succinyl-CoA (M00741)
